AGORA 1.03 Streptococcus parauberis KCTC 11537: Tryptophan metabolism
Organism: Streptococcus parauberis KCTC 11537
4 reactions and 5 genes.

- 5-hydroxy-L-tryptophan + H+ => CO2 + serotonin(1+) in the cytosol. 5-Hydroxy-L-Tryptophan Decarboxy-Lyase (EC 4.1.1.28), encoded by g.3766.peg.1347 or g.3766.peg.1813 or g.3766.peg.1890.
- 5-hydroxykynurenine + H+ => 5-Hydroxykynurenamine + CO2 in the cytosol. 5-Hydroxykynurenamine Decarboxy-Lyase (EC 4.1.1.28), encoded by g.3766.peg.1890 or g.3766.peg.1813 or g.3766.peg.1347.
- 2 Acetyl-CoA <=> Acetoacetyl-CoA + CoA in the cytosol. Acetyl Coenzyme A C-Acetyltransferase (EC 2.3.1.9), encoded by (g.3766.peg.1687 or g.3766.peg.1276) or (g.3766.peg.1276 or g.3766.peg.1687).
- H+ + L-tryptophan => CO2 + tryptaminium in the cytosol. L-Tryptophan Decarboxy-Lyase (EC 4.1.1.28), encoded by g.3766.peg.1347 or g.3766.peg.1813 or g.3766.peg.1890.

Genes: g.3766.peg.1347, g.3766.peg.1813, g.3766.peg.1890, g.3766.peg.1687, g.3766.peg.1276